Amino sugar and nucleotide sugar metabolism in Sinorhizobium meliloti 1021
Subsystem of Sinorhizobium_meliloti_1021_SEED_model (diCenzo-GC/Tn-Core), a genome-scale metabolic model of Sinorhizobium meliloti 1021. It holds 16 reactions and 24 genes.
The model file names no subsystems; reactions are grouped by the subsystem or pathway that their identifiers have in BiGG, VMH, KEGG or MetaCyc, so a group may be only a fragment of its pathway.

reaction | equation | compartment | EC | gene rule | PMID
rxn03638_c0: Acetyl-CoA:D-glucosamine-1-phosphate N-acetyltransferase | D-Glucosamine1-phosphate + Acetyl-CoA → H+ + N-Acetyl-D-glucosamine1-phosphate + CoA | cytosol_0 | 2.3.1.4 | smc00232 and smc00232 | -
rxn00293_c0: UTP:N-acetyl-alpha-D-glucosamine-1-phosphate uridylyltransferase | N-Acetyl-D-glucosamine1-phosphate + UTP ⇌ PPi + UDP-N-acetylglucosamine | cytosol_0 | 2.7.7.23 | smc00232 and smc00232 | -
rxn00461_c0: Phosphoenolpyruvate:UDP-N-acetyl-D-glucosamine | Phosphoenolpyruvate + UDP-N-acetylglucosamine → UDP-N-acetylglucosamine enolpyruvate + H+ + Phosphate | cytosol_0 | 2.5.1.7 | smc02305 | -
rxn02285_c0: UDP-N-acetylmuramate:NADP+ oxidoreductase | UDP-MurNAc + NADP ⇌ UDP-N-acetylglucosamine enolpyruvate + H+ + NADPH | cytosol_0 | 1.1.1.158 | smc01868 | -
rxn00295_c0: UDP-N-acetyl-D-glucosamine 4-epimerase | UDP-N-acetylglucosamine ⇌ UDP-N-acetyl-D-galactosamine | cytosol_0 | 5.1.3.7 | smb20942 or smc02252 or sma0715 or smc01324 or smc04145 or smc00430 or smb20459 or smb21060 or smb21228 or smc03963 | -
rxn01322_c0: N-Acetylneuraminate pyruvate-lyase | Neu5Ac ⇌ Pyruvate + N-Acetyl-D-mannosamine | cytosol_0 | 4.1.3.3 | smb20299 | -
rxn01951_c0: ATP:N-acyl-D-mannosamine 6-phosphotransferase | ATP + N-Acetyl-D-mannosamine ⇌ N-Acetylmannosamine 6-phosphate + ADP | cytosol_0 | 2.7.1.60 | smc02880 | -
rxn01485_c0: D-Glucosamine 1-phosphate 1,6-phosphomutase | D-Glucosamine1-phosphate ⇌ D-Glucosamine phosphate | cytosol_0 | 5.4.2.2 | smb21081 or smc00637 | -
rxn00552_c0: D-Glucosamine-6-phosphate ketol-isomerase(deaminating) | H2O + D-Glucosamine phosphate → NH3 + D-fructose-6-phosphate | cytosol_0 | 3.5.99.6 | smb21218 or smc02877 | -
rxn01484_c0: N-Acetyl-D-glucosamine-6-phosphate amidohydrolase | H2O + N-Acetyl-D-glucosamine 6-phosphate ⇌ Acetate + D-Glucosamine phosphate | cytosol_0 | 3.5.1.25 | smc02878 | -
rxn01439: ATP:D-glucosamine phosphotransferase | ATP + GLUM ⇌ ADP + D-Glucosamine phosphate | cytosol_0 | 2.7.1.1, 2.7.1.8 | smc02875 | -
rxn00016_c0: Hexosaminidase | H2O + Chitobiose → 2 N-Acetyl-D-glucosamine | cytosol_0 | 3.2.1.52 | smb21160 | -
rxn00892: ATP:N-acetyl-D-glucosamine 6-phosphotransferase | ATP + N-Acetyl-D-glucosamine ⇌ ADP + N-Acetyl-D-glucosamine 6-phosphate | cytosol_0 | 2.7.1.59 | smc02875 | -
rxn01750_c0: CDPglucose 4,6-hydro-lyase | CDP-glucose → H2O + CDP-4-dehydro-6-deoxy-D-glucose | cytosol_0 | 4.2.1.45 | smb21417 | -
rxn01075: UDP-L-arabinose 4-epimerase | UDP-L-arabinose ⇌ UDP-xylose | cytosol_0 | 5.1.3.5 | smb20459 | -
rxn04027: UDP-6-sulfo-6-deoxyglucose sulfohydrolase | UDP-glucose + Sulfite ⇌ H2O + UDP-6-sulfoquinovose | cytosol_0 | 3.13.1.1 | smc03961 | -